Pyrimidine catabolism in Staphylococcus aureus A5948
Subsystem of AGORA2 Staphylococcus aureus A5948, a genome-scale metabolic model of Staphylococcus aureus A5948, version 2.01. It holds 10 reactions and 4 genes.

- dCMP + Water + proton ⇌ dUMP + Ammonium in the cytosol. DCMP Deaminase (EC 3.5.4.12), encoded by SAGG_RS06830.
- dUMP + Water → Deoxyuridine + hydrogenphosphate in the cytosol. 5-Nucleotidase (dUMP) (EC 3.1.3.5, 3.1.3.89), encoded by SAGG_RS10375.
- Water + UMP → hydrogenphosphate + Uridine in the cytosol. 5-Nucleotidase (UMP) (EC 3.1.3.5), encoded by SAGG_RS10375.
- hydrogenphosphate + Uridine ⇌ alpha-D-Ribose 1-phosphate + uracil in the cytosol. Pyrimidine-Nucleoside Phosphorylase (Uracil) (EC 2.4.2.2, 2.4.2.3), encoded by SAGG_RS19295.
- cytosine + alpha-D-Ribose 1-phosphate ⇌ Cytidine + hydrogenphosphate in the cytosol. pyrimidine nucleoside phosphorylase cytosine (EC 2.4.2.2), encoded by SAGG_RS19295.
- Cytidine + Water + proton → Ammonium + Uridine in the cytosol. Cytidine Deaminase (EC 3.5.4.5), encoded by SAGG_RS06930.
- dCMP + Water → Deoxycytidine + hydrogenphosphate in the cytosol. 5-Nucleotidase (dCMP) (EC 3.1.3.5, 3.1.3.89), encoded by SAGG_RS10375.
- Deoxycytidine + Water + proton → Deoxyuridine + Ammonium in the cytosol. Deoxycytidine Deaminase (EC 3.5.4.5), encoded by SAGG_RS06930.
- CMP + Water → Cytidine + hydrogenphosphate in the cytosol. 5-Nucleotidase (CMP) (EC 3.1.3.5, 3.1.3.91), encoded by SAGG_RS10375.
- dTMP + Water → hydrogenphosphate + Thymidine in the cytosol. 5-Nucleotidase (dTMP) (EC 3.1.3.35, 3.1.3.5, 3.1.3.89), encoded by SAGG_RS10375.

Genes: SAGG_RS06930, SAGG_RS06830, SAGG_RS10375, SAGG_RS19295